One subsystem of AGORA 1.03 Bifidobacterium animalis lactis CNCM I-2494, a genome-scale metabolic model of Bifidobacterium animalis lactis CNCM I-2494: 19 reactions and 11 genes.

- cellobiose + Water -> 2 D-glucose in the cytosol. 1,4-beta-D-Glucan glucohydrolase (EC 3.2.1.21, 3.2.1.74), encoded by 1042403.6.peg.46 or 1042403.6.peg.153.
- Water + alpha-Methyl-D-glucoside <-> D-glucose + methanol in the cytosol. beta-glucosidase (methyl-alpha-D-glucoside), encoded by 1042403.6.peg.46 or 1042403.6.peg.153.
- Water + beta-Methylglucoside <-> D-glucose + methanol in the cytosol. beta-glucosidase, encoded by 1042403.6.peg.46 or 1042403.6.peg.153.
- cellobiose + Water <-> 2 beta D-glucose in the cytosol. 1,4-beta-D-Glucan glucohydrolase, reversible, encoded by (1042403.6.peg.46 or 1042403.6.peg.153) or 1042403.6.peg.1552.
- Dextrin + 5 Water -> 6 D-glucose in the cytosol. Maltodextrin glucosidase (dextrin), encoded by 1042403.6.peg.1589.
- Glycogen + proton + hydrogenphosphate <-> D-Glucose 1-phosphate + glycogen(n-1) in the cytosol. Glycogen phosphorylase, encoded by 1042403.6.peg.75.
- Water + Isomaltose, Brachiose -> 2 D-glucose in the cytosol. Isomaltose 6-alpha-D-glucanohydrolase, encoded by 1042403.6.peg.1589.
- Trehalose <-> Maltose in the cytosol. maltose trehalose isomerase (EC 5.4.99.16), encoded by 1042403.6.peg.1568.
- Maltose + maltotriose -> D-glucose + Maltotetraose in the cytosol. Amylomaltase (maltotriose) (EC 2.4.1.25), encoded by 1042403.6.peg.387 or 1042403.6.peg.1569.
- Maltose + Maltotetraose -> D-glucose + maltopentaose in the cytosol. Amylomaltase (maltotetraose) (EC 2.4.1.25), encoded by 1042403.6.peg.387 or 1042403.6.peg.1569.
- Maltose + maltopentaose -> D-glucose + Maltohexaose in the cytosol. Amylomaltase (maltopentaose) (EC 2.4.1.25), encoded by 1042403.6.peg.387 or 1042403.6.peg.1569.
- Maltose + Maltohexaose -> D-glucose + maltoheptaose in the cytosol. Amylomaltase (maltohexaose) (EC 2.4.1.25), encoded by 1042403.6.peg.387 or 1042403.6.peg.1569.
- Water + maltoheptaose -> D-glucose + Maltohexaose in the cytosol. Maltodextrin glucosidase (maltoheptaose) (EC 3.2.1.20), encoded by 1042403.6.peg.1589.
- Water + Maltohexaose -> D-glucose + maltopentaose in the cytosol. Maltodextrin glucosidase (maltohexaose) (EC 3.2.1.20), encoded by 1042403.6.peg.1589.
- Water + maltopentaose -> D-glucose + Maltotetraose in the cytosol. Maltodextrin glucosidase (maltopentaose) (EC 3.2.1.20, 3.2.1.74), encoded by 1042403.6.peg.1589.
- Water + Maltotetraose -> D-glucose + maltotriose in the cytosol. Maltodextrin glucosidase (maltotetraose), encoded by 1042403.6.peg.1589.
- Water + maltotriose -> D-glucose + Maltose in the cytosol. Maltodextrin Glucosidase (Maltotriose) (EC 3.2.1.20), encoded by 1042403.6.peg.1589.
- Water + Maltose -> 2 D-glucose in the cytosol. Alpha-Glucosidase (EC 3.2.1.20), encoded by 1042403.6.peg.1589 or (1042403.6.peg.1575 or 1042403.6.peg.1139).
- Acetyl-CoA + Maltose <-> Acetyl-maltose + Coenzyme A in the cytosol. maltose O-acetyltransferase (EC 2.3.1.79), encoded by 1042403.6.peg.1143.

Genes: 1042403.6.peg.387, 1042403.6.peg.1569, 1042403.6.peg.46, 1042403.6.peg.153, 1042403.6.peg.1552, 1042403.6.peg.1589, 1042403.6.peg.75, 1042403.6.peg.1575, 1042403.6.peg.1139, 1042403.6.peg.1143, 1042403.6.peg.1568

Subsystem: Starch and sucrose metabolism